One subsystem of Model Exported from COBRA Toolbox (emilpaulitz/PCM), a genome-scale metabolic model of Arabidopsis thaliana: 7 reactions and 5 genes.

1. O3-acetyl-L-serine:hydrogen-sulfide 2-amino-2-carboxyethyltransferase;, EC 2.5.1.47
   Hydrosulfide + O-Acetyl-L-serine -> Acetate + Cysteine  (chloroplast)
   Genes: EZV62_007722

2. sulfite:oxygen oxidoreductase, EC 1.8.3.1
   H2O, water + O2, oxygen + Sulfite -> Hydrogen peroxide + Sulfate  (chloroplast)
   Note: Imported from aragem model, gpr from Uniprot

3. 3'-phospho-5'-adenylyl sulfate 3'-phosphohydrolase, EC 3.1.3.7
   H2O, water + 3'-Phosphoadenylyl sulfate -> Orthophosphate + 4 H+, proton + Adenosine 5-phosphosulfate  (chloroplast)
   Note: Imported from aragem model, gpr from Uniprot

4. ATP:adenylylsulfate 3'-phosphotransferase, EC 2.7.1.25
   Adenosine 5-triphosphate + 3 H+, proton + Adenosine 5-phosphosulfate -> Adenosine 5-diphosphate + 3'-Phosphoadenylyl sulfate  (chloroplast)
   Genes: APK or APK4 or AKN2
   Note: Imported from aragem model, gpr from Uniprot

5. O4-succinyl-L-homoserine:hydrogen sulfide S-(3-amino-3-carboxypropyl)transferase;, EC 2.5.1.48
   H+, proton + Hydrosulfide + O-Succinyl-L-homoserine -> Homocysteine + Succinate  (chloroplast)
   Note: Imported from aragem model, gpr from Uniprot

6. succinyl-CoA:L-homoserine O-succinyltransferase, EC 2.3.1.46
   H+, proton + Homoserine + Succinyl-CoA <-> CoA + O-Succinyl-L-homoserine  (chloroplast)
   Genes: unknown gene

7. adenylylsulfate sulfohydrolase, EC 3.6.2.1
   H2O, water + Adenosine 5-phosphosulfate -> Adenosine 5-monophosphate + Sulfate + 2 H+, proton  (chloroplast)
   Genes: HIT3
   Note: Imported from aragem model, gpr from Uniprot

Genes: EZV62_007722, APK, APK4, AKN2, HIT3

Subsystem: Sulfur metabolism